A KEGG organism pathway
Organism: Pasteurella multocida subsp. multocida HN06 (Prokaryotes > Bacteria > other Gammaproteobacteria > Pasteurella)
Derived from the reference map by orthology, which does not show that the pathway is active here.

## Reactions
* 1D-myo-Inositol 3-phosphate => myo-Inositol. 1D-myo-Inositol 3-phosphate + H2O <=> myo-Inositol + Orthophosphate (R01187, EC 3.1.3.25). Catalysed by myo-inositol-1(or 4)-monophosphatase: suhB (PMCN06_0335).
* Inositol 1-phosphate => myo-Inositol. Inositol 1-phosphate + H2O <=> myo-Inositol + Orthophosphate (R01185, EC 3.1.3.25). Catalysed by myo-inositol-1(or 4)-monophosphatase: suhB.
* Glycerone phosphate => D-Glyceraldehyde 3-phosphate. D-Glyceraldehyde 3-phosphate <=> Glycerone phosphate (R01015, EC 5.3.1.1). Catalysed by triosephosphate isomerase (TIM): tpiA (PMCN06_1978), tpiA (PMCN06_2219).
* myo-Inositol 4-phosphate => myo-Inositol. myo-Inositol 4-phosphate + H2O <=> myo-Inositol + Orthophosphate (R01186, EC 3.1.3.25). Catalysed by myo-inositol-1(or 4)-monophosphatase: suhB.

This pathway is Inositol phosphate metabolism - Pasteurella multocida subsp. multocida HN06.
KEGG pathway pmv00562
Class: Metabolism > Carbohydrate metabolism
